# Pyruvate metabolism - Acetobacter pasteurianus IFO 3283-03
KEGG pathway apf00620
Organism: Acetobacter pasteurianus IFO 3283-03 (Prokaryotes > Bacteria > Alphaproteobacteria > Acetobacter)
The steps and any description are KEGG's general ones. This genome's genes are matched to them by orthology.
Class: Metabolism > Carbohydrate metabolism

## Pyruvate oxidation, pyruvate => acetyl-CoA (module M00307, complete in this genome)
Step 1: Pyruvate + Thiamin diphosphate => 2-(alpha-Hydroxyethyl)thiamine diphosphate. Pyruvate + Thiamin diphosphate <=> 2-(alpha-Hydroxyethyl)thiamine diphosphate + CO2 (R00014, EC 1.2.4.1). Catalysed by pyruvate dehydrogenase E1 component subunit alpha: APA03_12180; pyruvate dehydrogenase E1 component subunit beta: APA03_12170.
Step 2: 2-(alpha-Hydroxyethyl)thiamine diphosphate + Enzyme N6-(lipoyl)lysine <=> [Dihydrolipoyllysine-residue acetyltransferase] S-acetyldihydrolipoyllysine + Thiamin diphosphate (R03270, EC 1.2.4.1). Catalysed by pyruvate dehydrogenase E1 component subunit alpha: APA03_12180; pyruvate dehydrogenase E1 component subunit beta: APA03_12170.
Step 3: [Dihydrolipoyllysine-residue acetyltransferase] S-acetyldihydrolipoyllysine <=> Acetyl-CoA + Enzyme N6-(dihydrolipoyl)lysine. Acetyl-CoA + Enzyme N6-(dihydrolipoyl)lysine <=> CoA + [Dihydrolipoyllysine-residue acetyltransferase] S-acetyldihydrolipoyllysine (R02569, EC 2.3.1.12). Catalysed by pyruvate dehydrogenase E2 component (dihydrolipoyllysine-residue acetyltransferase): APA03_05960, APA03_12160.
- Alternative to steps 1-3: Pyruvate => Acetyl-CoA. Pyruvate + CoA + NAD+ <=> Acetyl-CoA + CO2 + NADH + H+ (R00209, EC 1.2.1.104). Catalysed by pyruvate dehydrogenase E1 component subunit alpha: APA03_12180; pyruvate dehydrogenase E1 component subunit beta: APA03_12170; dihydrolipoyl dehydrogenase: APA03_07680, APA03_12150; pyruvate dehydrogenase E2 component (dihydrolipoyllysine-residue acetyltransferase): APA03_05960, APA03_12160. Alternatively: 2 Reduced ferredoxin + Acetyl-CoA + CO2 + 2 H+ <=> 2 Oxidized ferredoxin + Pyruvate + CoA (R01196, EC 1.2.7.1). Catalysed by pyruvate-ferredoxin/flavodoxin oxidoreductase: APA03_14730. Alternatively: Pyruvate + CoA + Oxidized flavodoxin <=> Acetyl-CoA + CO2 + Reduced flavodoxin (R10866, EC 1.2.8.1). Catalysed by pyruvate-ferredoxin/flavodoxin oxidoreductase: APA03_14730.
Step 4: Enzyme N6-(dihydrolipoyl)lysine <=> Enzyme N6-(lipoyl)lysine. Enzyme N6-(dihydrolipoyl)lysine + NAD+ <=> Enzyme N6-(lipoyl)lysine + NADH + H+ (R07618, EC 1.8.1.4). Catalysed by dihydrolipoyl dehydrogenase: APA03_07680, APA03_12150.

## Phosphate acetyltransferase-acetate kinase pathway, acetyl-CoA => acetate (module M00579, complete in this genome)
Step 1: Acetyl-CoA <=> Acetyl phosphate. Acetyl-CoA + Orthophosphate <=> CoA + Acetyl phosphate (R00230, EC 2.3.1.8). Catalysed by phosphate acetyltransferase: APA03_14710.
Step 2: Acetyl phosphate <=> Acetate. ATP + Acetate <=> ADP + Acetyl phosphate (R00315, EC 2.7.2.1). Catalysed by acetate kinase: APA03_14700.

## CAM (Crassulacean acid metabolism), light (module M00169, complete in this genome)
Step 1: (S)-Malate <=> Pyruvate + CO2. (S)-Malate + NADP+ <=> Pyruvate + CO2 + NADPH + H+ (R00216, EC 1.1.1.40). Catalysed by malate dehydrogenase (oxaloacetate-decarboxylating)(NADP+): APA03_01110.
Step 2: Pyruvate <=> Phosphoenolpyruvate. ATP + Pyruvate + Orthophosphate <=> AMP + Phosphoenolpyruvate + Diphosphate (R00206, EC 2.7.9.1). Catalysed by pyruvate, orthophosphate dikinase: APA03_19100.

## Further reactions
- Phosphoenolpyruvate => Oxaloacetate. Orthophosphate + Oxaloacetate <=> H2O + Phosphoenolpyruvate + CO2 (R00345, EC 4.1.1.31). Catalysed by phosphoenolpyruvate carboxylase: APA03_16650.
- Phosphoenolpyruvate => Pyruvate. ATP + Pyruvate <=> ADP + Phosphoenolpyruvate (R00200, EC 2.7.1.40). Catalysed by pyruvate kinase: APA03_06160.
- Acetate <=> Acetyl adenylate. ATP + Acetate <=> Diphosphate + Acetyl adenylate (R00316, EC 6.2.1.1). Catalysed by acetyl-CoA synthetase: APA03_03620, APA03_07080.
- Acetyl adenylate <=> Acetyl-CoA. Acetyl adenylate + CoA <=> AMP + Acetyl-CoA (R00236, EC 6.2.1.1). Catalysed by acetyl-CoA synthetase: APA03_03620, APA03_07080.
- Pyruvate => Acetate. Pyruvate + Ubiquinone + H2O <=> Acetate + Ubiquinol + CO2 (R03145, EC 1.2.5.1). Catalysed by pyruvate dehydrogenase (quinone): APA03_20860.
- Acetate <=> Acetyl-CoA. Succinyl-CoA + Acetate <=> Acetyl-CoA + Succinate (R10343, EC 2.8.3.18). Catalysed by succinyl-CoA:acetate CoA-transferase: APA03_10710.
- Acetyl-CoA => Malonyl-CoA. ATP + Acetyl-CoA + HCO3- <=> ADP + Orthophosphate + Malonyl-CoA (R00742, EC 6.4.1.2). Catalysed by acetyl-CoA carboxylase, biotin carboxylase subunit: APA03_20730, APA03_25210; acetyl-CoA carboxylase carboxyl transferase subunit alpha: APA03_07900; acetyl-CoA carboxylase carboxyl transferase subunit beta: APA03_26080; acetyl-CoA carboxylase biotin carboxyl carrier protein: APA03_20720, APA03_20740, APA03_25200.
- Acetyl-CoA <=> Acetate. Acetyl-CoA + Propanoate <=> Acetate + Propanoyl-CoA (R00928, EC 2.8.3.1). Catalysed by propionate CoA-transferase: APA03_05650.
- Acetyl-CoA => alpha-Isopropylmalate. alpha-Isopropylmalate + CoA <=> Acetyl-CoA + 3-Methyl-2-oxobutanoic acid + H2O (R01213, EC 2.3.3.13). Catalysed by 2-isopropylmalate synthase: APA03_00770.
- Pyruvate <=> (R)-Lactate. (R)-Lactate + Quinone <=> Pyruvate + Hydroquinone (R11591, EC 1.1.5.12). Catalysed by D-lactate dehydrogenase (quinone): APA03_20440.
- (R)-Lactate => Pyruvate. (R)-Lactate + 2 Ferricytochrome c <=> Pyruvate + 2 Ferrocytochrome c + 2 H+ (R00197, EC 1.1.2.4). Catalysed by D-lactate dehydrogenase (cytochrome): APA03_21930.
- (R)-Lactate <=> Pyruvate. (R)-Lactate + NAD+ <=> Pyruvate + NADH + H+ (R00704, EC 1.1.1.28). Catalysed by D-lactate dehydrogenase (quinone): APA03_20440.
- Phosphoenolpyruvate => Pyruvate. Nucleoside triphosphate + Pyruvate <=> NDP + Phosphoenolpyruvate (R02320, EC 2.7.1.40). Catalysed by pyruvate kinase: APA03_06160.
- (S)-Malate <=> Fumarate. (S)-Malate <=> Fumarate + H2O (R01082, EC 4.2.1.2). Catalysed by fumarate hydratase, class I: APA03_24940; fumarate hydratase, class II: APA03_14580.
- (S)-Malate <=> Oxaloacetate. (S)-Malate + FAD <=> Oxaloacetate + FADH2 (R01257, EC 1.1.5.4). Catalysed by malate dehydrogenase (quinone): APA03_11550.
- Ethanol <=> Acetaldehyde. Ethanol + NADP+ <=> Acetaldehyde + NADPH + H+ (R00746, EC 1.1.1.2). Catalysed by alcohol dehydrogenase (NADP+): APA03_15620.
- Acetaldehyde <=> Acetate. Acetaldehyde + NAD+ + H2O <=> Acetate + NADH + H+ (R00710, EC 1.2.1.3). Catalysed by aldehyde dehydrogenase (NAD+): APA03_20430.
- Ethanol <=> Acetaldehyde. Ethanol + NAD+ <=> Acetaldehyde + NADH + H+ (R00754, EC 1.1.1.1). Catalysed by S-(hydroxymethyl)glutathione dehydrogenase / alcohol dehydrogenase: APA03_12700; alcohol dehydrogenase, propanol-preferring: APA03_00250, APA03_08590.
- (R)-S-Lactoylglutathione => (R)-Lactate. (R)-S-Lactoylglutathione + H2O <=> Glutathione + (R)-Lactate (R01736, EC 3.1.2.6). Catalysed by hydroxyacylglutathione hydrolase: APA03_07740, APA03_24160.
- Methylglyoxal => Pyruvate. Methylglyoxal + NAD+ + H2O <=> Pyruvate + NADH + H+ (R00203, EC 1.2.1.22). Catalysed by lactaldehyde dehydrogenase / glycolaldehyde dehydrogenase: APA03_04640.
- (S)-Lactaldehyde => (S)-Lactate. (S)-Lactaldehyde + NAD+ + H2O <=> (S)-Lactate + NADH + H+ (R01446, EC 1.2.1.22). Catalysed by lactaldehyde dehydrogenase / glycolaldehyde dehydrogenase: APA03_04640.
- (R)-S-Lactoylglutathione <=> Methylglyoxal. (R)-S-Lactoylglutathione <=> Glutathione + Methylglyoxal (R02530, EC 4.4.1.5). Catalysed by lactoylglutathione lyase: APA03_06620, APA03_24670.
- Ethanol <=> Acetaldehyde. Ethanol + 2 Ferricytochrome c <=> 2 Ferrocytochrome c + Acetaldehyde + 2 H+ (R05198, EC 1.1.2.8). Catalysed by alcohol dehydrogenase (cytochrome c): APA03_22100.
- Ethanol => Acetaldehyde. Ethanol + Ubiquinone <=> Acetaldehyde + Ubiquinol (R09479, EC 1.1.5.5). Catalysed by alcohol dehydrogenase (quinone), dehydrogenase subunit: APA03_00870; alcohol dehydrogenase (quinone), cytochrome c subunit: APA03_00860.

## Compounds on the reference map, across all species
Pyruvate; Acetyl-CoA; Acetate; Oxaloacetate; Succinate; Formate; Thiamin diphosphate; Phosphoenolpyruvate; Malonyl-CoA; Acetaldehyde; Fumarate; (S)-Malate; (S)-Lactate; Acetyl phosphate; (R)-Lactate; Acetoacetyl-CoA; (S)-Lactaldehyde; Ethanol; Methylglyoxal; (R)-Lactaldehyde; (R)-2-Hydroxybutane-1,2,4-tricarboxylate; (R)-2-Ethylmalate; alpha-Isopropylmalate; Acetylenedicarboxylate; (R)-S-Lactoylglutathione; 2-Hydroxyethylenedicarboxylate; 2-(alpha-Hydroxyethyl)thiamine diphosphate; Acetyl adenylate; 2-Propylmalate; Enzyme N6-(lipoyl)lysine; Enzyme N6-(dihydrolipoyl)lysine; [Dihydrolipoyllysine-residue acetyltransferase] S-acetyldihydrolipoyllysine

## Modules complete in this genome
- Phosphate acetyltransferase-acetate kinase pathway, acetyl-CoA => acetate (M00579)
- Pyruvate oxidation, pyruvate => acetyl-CoA (M00307)
- CAM (Crassulacean acid metabolism), light (M00169)

## Related pathways
- Glycolysis / Gluconeogenesis; Citrate cycle (TCA cycle); Fatty acid biosynthesis; Alanine, aspartate and glutamate metabolism; Glycine, serine and threonine metabolism; Valine, leucine and isoleucine biosynthesis; Lysine biosynthesis; Glyoxylate and dicarboxylate metabolism; Propanoate metabolism; Butanoate metabolism; Nicotinate and nicotinamide metabolism
